Fatty acid degradation in Neisseria meningitidis serogroup B (strain G2136)
Subsystem of Path2Models BMID000000142506, a genome-scale metabolic model of Neisseria meningitidis serogroup B (strain G2136). It holds 2 reactions and 4 genes.
The model assigns no subsystems; reactions are grouped by the KEGG pathway of their KEGG reaction, so a group may be only a fragment of its pathway. Arrows are two-way because the pipeline did not curate directions.

1. primary_alcohol:NAD+ oxidoreductase, EC 1.1.1.1, 1.1.1.71
   H(+) + NADH(2-) + aldehyde ⇌ NAD(+) + a primary alcohol  (intracellular)
   Genes: NMBG2136_0482 or NMBG2136_1209

2. Palmitate:CoA ligase (AMP-forming), EC 6.2.1.12, 6.2.1.3
   diphosphate(3-) + AMP + palmitoyl-CoA ⇌ palmitate + CoA + ATP  (intracellular)
   Genes: NMBG2136_1182 or NMBG2136_1426